Vitamin B6 metabolism in Bacteroides fragilis 3 1 12
Subsystem of AGORA2 Bacteroides fragilis 3 1 12, a genome-scale metabolic model of Bacteroides fragilis 3 1 12, version 2.01. It holds 13 reactions and 14 genes.

reaction | equation | compartment | EC | gene rule | PMID
E4PD: Erythrose 4-phosphate dehydrogenase | D-Erythrose 4-phosphate + H2O + NAD+ <=> 4-Phospho-D-erythronate + 2 H+ + NADH | cytosol | 1.2.1.72 | 457424.5.1863.peg | -
PERD: Erythronate 4-phosphate (4per) dehydrogenase | 4-Phospho-D-erythronate + NAD+ <=> H+ + NADH + 2-Oxo-3-hydroxy-4-phosphobutanoate | cytosol | 1.1.1.290 | 457424.5.2755_3.peg or 457424.5.543_4.peg or 457424.5.818_4.peg | -
OHPBAT: O-Phospho-4-hydroxy-L-threonine:2-oxoglutarate aminotransferase | L-glutamate + 2-Oxo-3-hydroxy-4-phosphobutanoate <=> 2-Oxoglutarate + O-Phospho-4-hydroxy-L-threonine | cytosol | 2.6.1.52 | 457424.5.817.peg | -
4HTHRS: 4-Hydroxy-L-threonine synthase | H2O + O-Phospho-4-hydroxy-L-threonine => 4-Hydroxy-L-threonine + phosphate | cytosol | 4.2.3.1 | 457424.5.peg.2306 | -
PDX5PS: Pyridoxine 5-phosphate synthase | 1-deoxy-D-xylulose 5-phosphate + NAD+ + O-Phospho-4-hydroxy-L-threonine => CO2 + 2 H2O + H+ + NADH + Pyridoxine 5-phosphate + phosphate | cytosol | 2.6.99.2 | 457424.5.peg.3722 | -
PDX5PO: Pyridoxine 5-Phosphate Oxidase | O2 + Pyridoxine 5-phosphate => Hydrogen peroxide + Pyridoxal 5-phosphate | cytosol | 1.4.3.5 | 457424.5.2236.peg or 457424.5.3044.peg | -
PDX5PO2: pyridoxine 5-phosphate oxidase (anaerboic | NAD+ + Pyridoxine 5-phosphate => H+ + NADH + Pyridoxal 5-phosphate | cytosol | 1.4.3.5 | 457424.5.peg.2236 | -
PHTHRDH: NAD-dependent threonine 4-phosphate dehydrogenase | NAD+ + O-Phospho-4-hydroxy-L-threonine <=> 2-Amino-3-oxo-4-phosphonooxybutyrate + H+ + NADH | cytosol | 1.1.1.262 | 457424.5.1969_6.peg | -
PDX5PSYN: pyridoxine 5-phosphate synthase | 3-Amino-2-oxopropyl phosphate + 1-deoxy-D-xylulose 5-phosphate => 2 H2O + H+ + Pyridoxine 5-phosphate + phosphate | cytosol | 2.6.99.2 | 457424.5.3722.peg | -
PYDAMK: Pyridoxamine Kinase | ATP + Pyridoxamine => ADP + H+ + Pyridoxamine 5-phosphate | cytosol | 2.7.1.35 | 457424.5.peg.3808 | -
PYAM5POr: Pyridoxamine 5-Phosphate Oxidase | H2O + O2 + Pyridoxamine 5-phosphate => Hydrogen peroxide + Ammonium + Pyridoxal 5-phosphate | cytosol | 1.4.3.5 | 457424.5.peg.2236 | -
PYDXK: Pyridoxal Kinase | ATP + Pyridoxal => ADP + H+ + Pyridoxal 5-phosphate | cytosol | 2.7.1.35 | 457424.5.3808_11.peg | -
PYDXNK: Pyridoxine Kinase | ATP + Pyridoxine => ADP + H+ + Pyridoxine 5-phosphate | cytosol | 2.7.1.35 | 457424.5.peg.3808 | -